One subsystem of AGORA2 Clostridium sp ASF356, a genome-scale metabolic model of Clostridium sp ASF356, version 2.01: 10 reactions and 9 genes.

reaction | equation | compartment | EC | gene rule | PMID
acyl-carrier protein synthase | apoprotein + CoA → acyl carrier protein + H+ + adenosine 3,5-bismonophosphate(4-) | cytosol | 2.7.8.7 | C820_RS13470 | -
3-methyl-2-oxobutanoate hydroxymethyltransferase | 3-methyl-2-oxobutanoate + H2O + 5,10-Methylenetetrahydrofolate → 2-Dehydropantoate + 5,6,7,8-Tetrahydrofolate | cytosol | 2.1.2.11 | C820_RS04615 | -
2 dehydropantoate 2 reductase | 2-Dehydropantoate + H+ + NADPH ⇌ NADP+ + (R)-Pantoate | cytosol | 1.1.1.169 | C820_RS12395 | -
pantothenate synthase | beta-alanine + ATP + (R)-Pantoate → AMP + H+ + (R)-Pantothenate + Diphosphate | cytosol | 6.3.2.1 | C820_RS04620 | -
Pantothenate Kinase | ATP + (R)-Pantothenate → D-4-Phosphopantothenate + ADP + H+ | cytosol | 2.7.1.33 | C820_RS06265 or C820_RS06270 | -
Phosphopantothenate-Cysteine Ligase | D-4-Phosphopantothenate + ATP + L-cysteine → N-((R)-4-Phosphopantothenoyl)-L-cysteine + AMP + H+ + Diphosphate | cytosol | 6.3.2.-, 6.3.2.5 | C820_RS03265 | -
Phosphopantothenoylcysteine Decarboxylase | N-((R)-4-Phosphopantothenoyl)-L-cysteine + H+ → CO2 + Pantetheine 4-phosphate | cytosol | 4.1.1.36 | C820_RS03265 and C820_RS03265 | -
Phosphopantetheine Adenylyltransferase (Ec 2.7.7.3) | ATP + H+ + Pantetheine 4-phosphate → Dephospho-CoA + Diphosphate | cytosol | - | C820_RS08140 | -
Dephospho Coenzyme A Kinase | ATP + Dephospho-CoA → ADP + CoA + H+ | cytosol | 2.7.1.24 | C820_RS05020 | -
(R)-4-Phosphopantothenate:L-Cysteine Ligase Ec:6.3.2.5 | D-4-Phosphopantothenate + CTP + L-cysteine → N-((R)-4-Phosphopantothenoyl)-L-cysteine + CMP + H+ + Diphosphate | cytosol | 6.3.2.5 | C820_RS03265 | -

Subsystem: CoA synthesis